Pentose phosphate pathway in Limosilactobacillus reuteri
Subsystem of Lactobacillus reuteri strain CRL 1098 (Tjmoutinho/Lactobacillus), a genome-scale metabolic model of Limosilactobacillus reuteri. It holds 14 reactions and 18 genes.
The model file names no subsystems; reactions are grouped by the subsystem or pathway that their identifiers have in BiGG, VMH, KEGG or MetaCyc, so a group may be only a fragment of its pathway.

reaction | equation | compartment | EC | gene rule | PMID
rxn00772_c: ATP:D-ribose 5-phosphotransferase | ATP + D-Ribose <-> ADP + H+ + ribose-5-phosphate | cytosol | 2.7.1.15 | 1598_._146_._peg_._1105 or 1598_._146_._peg_._1987 or 1598_._146_._peg_._804 | -
rxn00770_c: ATP:D-ribose-5-phosphate diphosphotransferase | ATP + ribose-5-phosphate <-> AMP + H+ + PRPP | cytosol | 2.7.6.1 | 1598_._146_._peg_._1279 or 1598_._146_._peg_._1595 | -
rxn00778_c: D-Ribose 1,5-phosphomutase | Ribose 1-phosphate <-> ribose-5-phosphate | cytosol | 5.4.2.2, 5.4.2.7 | (1598_._146_._peg_._1082 or 1598_._146_._peg_._1157) or 1598_._146_._peg_._1960 | -
rxn01123_c: ATP:2-dehydro-3-deoxy-D-gluconate 6-phosphotransferase | ATP + 2-keto-3-deoxygluconate <-> ADP + H+ + 2-Keto-3-deoxy-6-phosphogluconate | cytosol | 2.7.1.178, 2.7.1.45 | 1598_._146_._peg_._355 or 1598_._146_._peg_._818 | -
rxn01986_c: 2-Deoxy-D-ribose 1-phosphate 1,5-phosphomutase | deoxyribose-1-phosphate <-> deoxyribose-5-phosphate | cytosol | 5.4.2.7 | 1598_._146_._peg_._1082 or 1598_._146_._peg_._1157 | -
rxn00784_c: 2-deoxy-D-ribose-5-phosphate acetaldehyde-lyase (D-glyceraldehyde-3-phosphate-forming) | deoxyribose-5-phosphate <-> Acetaldehyde + Glyceraldehyde3-phosphate | cytosol | 4.1.2.4 | 1598_._146_._peg_._1158 | -
rxn01987_c: Deoxyribokinase | ADP + H+ + deoxyribose-5-phosphate <-> ATP + Thyminose | cytosol | 2.7.1.15 | 1598_._146_._peg_._1105 or 1598_._146_._peg_._1987 or 1598_._146_._peg_._804 | -
rxn01275_c: ATP:D-Gluconate 6-phosphotransferase | ATP + GLCN <-> ADP + H+ + 6-Phospho-D-gluconate | cytosol | 2.7.1.12 | (1598_._146_._peg_._1800 or 1598_._146_._peg_._605) or (1598_._146_._peg_._1800 or 1598_._146_._peg_._605) | -
rxn01115_c: 6-Phospho-D-gluconate:NADP+ 2-oxidoreductase (decarboxylating) | NADP + 6-Phospho-D-gluconate -> NADPH + CO2 + D-Ribulose5-phosphate | cytosol | 1.1.1.351, 1.1.1.44 | 1598_._146_._peg_._1371 | -
rxn01116_c: D-Ribulose-5-phosphate 3-epimerase | D-Ribulose5-phosphate <-> D-Xylulose5-phosphate | cytosol | 5.1.3.1 | 1598_._146_._peg_._1717 | -
rxn01187_c: D-Xylulose 5-phosphate D-glyceraldehyde-3-phosphate-lyase (adding phosphate; acetyl-phosphate-forming) | Phosphate + D-Xylulose5-phosphate -> H2O + Glyceraldehyde3-phosphate + Acetylphosphate | cytosol | 4.1.2.22, 4.1.2.9 | 1598_._146_._peg_._651 | -
rxn00777_c: D-ribose-5-phosphate aldose-ketose-isomerase | D-Ribulose5-phosphate -> ribose-5-phosphate | cytosol | 5.3.1.6 | - | -
rxn01975_c: beta-D-Glucose-6-phosphate:NADP+ 1-oxoreductase | NADP + beta-D-Glucose 6-phosphate <-> NADPH + H+ + 6-phospho-D-glucono-1-5-lactone | cytosol | 1.1.1.49 | 1598_._146_._peg_._1370 | -
rxn01476_c: 6-Phospho-D-glucono-1,5-lactone lactonohydrolase | H2O + 6-phospho-D-glucono-1-5-lactone -> H+ + 6-Phospho-D-gluconate | cytosol | 3.1.1.31 | 1598_._146_._peg_._1311 | -